A KEGG organism pathway
Organism: Roseburia rectibacter (Prokaryotes > Bacteria > Clostridia > Roseburia)
Projected from a reference pathway through KEGG orthologs, so not all of it need apply to this organism.

Reaction sequence 1 (genes listed for only part of it)
(1) IMP => Xanthosine 5'-phosphate. IMP + NAD+ + H2O <=> Xanthosine 5'-phosphate + NADH + H+ (R01130, EC 1.1.1.205). Catalysed by IMP dehydrogenase: guaB (H8S51_012895).
(2) Xanthosine 5'-phosphate => GMP. ATP + Xanthosine 5'-phosphate + Ammonia <=> AMP + Diphosphate + GMP (R01230, EC 6.3.5.2). Catalysed by GMP synthase (glutamine-hydrolysing): guaA (H8S51_016115). Alternatively: ATP + Xanthosine 5'-phosphate + L-Glutamine + H2O <=> AMP + Diphosphate + GMP + L-Glutamate (R01231, EC 6.3.5.2). Catalysed by GMP synthase (glutamine-hydrolysing): guaA.
(3) GMP <=> GDP. ATP + GMP <=> ADP + GDP (R00332, EC 2.7.4.8). Catalysed by guanylate kinase: H8S51_009770, gmk (H8S51_010385).
(4) GDP <=> GTP. Reaction R00330. No gene is listed for this step.

Reaction sequence 2 (genes listed for only part of it)
(1) AMP => IMP. Reaction R00181. No gene is listed for this step.
(2) IMP => Inosine. IMP + H2O <=> Inosine + Orthophosphate (R01126, EC 3.1.3.5). Catalysed by 5'/3'-nucleotidase: surE (H8S51_001330).
(3) From the substrate of step 1: AMP => Adenosine. AMP + H2O <=> Adenosine + Orthophosphate (R00183, EC 3.1.3.5). Catalysed by 5'/3'-nucleotidase: surE.
(4) Adenosine => Inosine. Adenosine + H2O <=> Inosine + Ammonia (R01560, EC 3.5.4.4). Catalysed by purine-nucleoside/S-methyl-5'-thioadenosine phosphorylase / adenosine deaminase: pgeF (H8S51_013195).
(5) Inosine <=> Hypoxanthine. Inosine + Orthophosphate <=> Hypoxanthine + alpha-D-Ribose 1-phosphate (R01863, EC 2.4.2.1). Catalysed by purine-nucleoside phosphorylase: H8S51_008125; purine-nucleoside/S-methyl-5'-thioadenosine phosphorylase / adenosine deaminase: pgeF.
(6) Hypoxanthine => Xanthine. Reaction R01768 or R01769. No gene is listed for this step.
(7) Xanthine => Urate. Reaction R02103 or R02107. No gene is listed for this step.

Reaction sequence 3 (genes listed for only part of it)
(1) IMP => N6-(1,2-Dicarboxyethyl)-AMP. GTP + IMP + L-Aspartate <=> GDP + Orthophosphate + N6-(1,2-Dicarboxyethyl)-AMP (R01135, EC 6.3.4.4). Catalysed by adenylosuccinate synthase: H8S51_008305, H8S51_013255.
(2) N6-(1,2-Dicarboxyethyl)-AMP => AMP. N6-(1,2-Dicarboxyethyl)-AMP <=> Fumarate + AMP (R01083, EC 4.3.2.2). Catalysed by adenylosuccinate lyase: purB (H8S51_006630).
(3) AMP <=> ADP. ATP + AMP <=> 2 ADP (R00127, EC 2.7.4.3). Catalysed by adenylate kinase: H8S51_002945.
(4) ADP <=> ATP. Reaction R00331. No gene is listed for this step.

Reaction sequence 4 (genes listed for only part of it)
(1) UMP <=> UDP. ATP + UMP <=> ADP + UDP (R00158, EC 2.7.4.22). Catalysed by uridylate kinase: pyrH (H8S51_009370).
(2) UDP <=> UTP. Reaction R00156. No gene is listed for this step.
(3) UTP => CTP. ATP + UTP + Ammonia <=> ADP + Orthophosphate + CTP (R00571, EC 6.3.4.2). Catalysed by CTP synthase: H8S51_016530. Alternatively: ATP + UTP + L-Glutamine + H2O <=> ADP + Orthophosphate + CTP + L-Glutamate (R00573, EC 6.3.4.2). Catalysed by CTP synthase: H8S51_016530.
(4) CTP <=> CDP. Reaction R00570. No gene is listed for this step.

Reaction sequence 5 (genes listed for only part of it)
(1) GMP => Guanosine. GMP + H2O <=> Guanosine + Orthophosphate (R01227, EC 3.1.3.5). Catalysed by 5'/3'-nucleotidase: surE.
(2) Guanosine <=> Guanine. Guanosine + Orthophosphate <=> Guanine + alpha-D-Ribose 1-phosphate (R02147, EC 2.4.2.1). Catalysed by purine-nucleoside phosphorylase: H8S51_008125; purine-nucleoside/S-methyl-5'-thioadenosine phosphorylase / adenosine deaminase: pgeF.
(3) Guanine => Xanthine. Guanine + H2O <=> Xanthine + Ammonia (R01676, EC 3.5.4.3). Catalysed by guanine deaminase: H8S51_004865.
(4) Xanthine => Urate. Reaction R02103 or R02107. No gene is listed for this step.

Further reactions
- dUTP => dUMP. dUTP + H2O <=> dUMP + Diphosphate (R02100, EC 3.6.1.23). Catalysed by dUTP diphosphatase: H8S51_013155.
- dUMP => dTMP. 5,10-Methylenetetrahydrofolate + dUMP + NADPH + H+ <=> Tetrahydrofolate + dTMP + NADP+ (R06613, EC 2.1.1.148). Catalysed by thymidylate synthase (FAD): H8S51_010070.
- Adenine => Hypoxanthine. Adenine + H2O <=> Hypoxanthine + Ammonia (R01244, EC 3.5.4.2). Catalysed by adenine deaminase: ade (H8S51_014015).
- Hypoxanthine => IMP. IMP + Diphosphate <=> Hypoxanthine + 5-Phospho-alpha-D-ribose 1-diphosphate (R01132, EC 2.4.2.8). Catalysed by hypoxanthine phosphoribosyltransferase: hpt (H8S51_003570).
- dGTP => Deoxyguanosine. dGTP + H2O <=> Deoxyguanosine + Triphosphate (R01856, EC 3.1.5.1). Catalysed by dGTPase: H8S51_007150.
- dGMP => Deoxyguanosine. dGMP + H2O <=> Deoxyguanosine + Orthophosphate (R01968, EC 3.1.3.5). Catalysed by 5'/3'-nucleotidase: surE.
- Deoxyguanosine <=> Guanine. Deoxyguanosine + Orthophosphate <=> Guanine + 2-Deoxy-D-ribose 1-phosphate (R01969, EC 2.4.2.1). Catalysed by purine-nucleoside phosphorylase: H8S51_008125.
- Guanine => GMP. GMP + Diphosphate <=> Guanine + 5-Phospho-alpha-D-ribose 1-diphosphate (R01229, EC 2.4.2.22, 2.4.2.8). Catalysed by hypoxanthine phosphoribosyltransferase: hpt; xanthine phosphoribosyltransferase: H8S51_009955.
- dGMP <=> dGDP. ATP + dGMP <=> ADP + dGDP (R02090, EC 2.7.4.8). Catalysed by guanylate kinase: H8S51_009770, gmk.
- Cytosine => Uracil. Cytosine + H2O <=> Uracil + Ammonia (R00974, EC 3.5.4.1). Catalysed by cytosine/creatinine deaminase: codA (H8S51_001305).
- Uracil => UMP. UMP + Diphosphate <=> Uracil + 5-Phospho-alpha-D-ribose 1-diphosphate (R00966, EC 2.4.2.9). Catalysed by uracil phosphoribosyltransferase: upp (H8S51_001185).
- UMP => Uridine. UMP + H2O <=> Uridine + Orthophosphate (R00963, EC 3.1.3.5). Catalysed by 5'/3'-nucleotidase: surE.
- Uridine => UMP. ATP + Uridine <=> ADP + UMP (R00964, EC 2.7.1.48). Catalysed by uridine kinase: H8S51_007170, udk (H8S51_010870).
- Uridine => UMP. GTP + Uridine <=> GDP + UMP (R00968, EC 2.7.1.48). Catalysed by uridine kinase: H8S51_007170, udk.
- Uridine <=> Uracil. Uridine + Orthophosphate <=> Uracil + alpha-D-Ribose 1-phosphate (R01876, EC 2.4.2.2). Catalysed by pyrimidine-nucleoside phosphorylase: H8S51_010015.
- CMP => Cytidine. CMP + H2O <=> Cytidine + Orthophosphate (R00511, EC 3.1.3.5). Catalysed by 5'/3'-nucleotidase: surE.
- Cytidine => CMP. ATP + Cytidine <=> ADP + CMP (R00513, EC 2.7.1.48). Catalysed by uridine kinase: H8S51_007170, udk.
- CMP <=> CDP. ATP + CMP <=> ADP + CDP (R00512, EC 2.7.4.25). Catalysed by CMP/dCMP kinase: cmk (H8S51_009645), H8S51_010185.
- Cytidine => CMP. GTP + Cytidine <=> GDP + CMP (R00517, EC 2.7.1.48). Catalysed by uridine kinase: H8S51_007170, udk.
- Cytidine => Uridine. Cytidine + H2O <=> Uridine + Ammonia (R01878, EC 3.5.4.5). Catalysed by cytidine deaminase: H8S51_009750.
- Cytidine <=> Cytosine. Cytidine + Orthophosphate <=> Cytosine + alpha-D-Ribose 1-phosphate (R02296, EC 2.4.2.2). Catalysed by pyrimidine-nucleoside phosphorylase: H8S51_010015.
- dCMP => dUMP. dCMP + H2O <=> dUMP + Ammonia (R01663, EC 3.5.4.12). Catalysed by dCMP deaminase: H8S51_001190.
- dUMP => Deoxyuridine. dUMP + H2O <=> Deoxyuridine + Orthophosphate (R02102, EC 3.1.3.5). Catalysed by 5'/3'-nucleotidase: surE.
- dCMP => Deoxycytidine. dCMP + H2O <=> Deoxycytidine + Orthophosphate (R01664, EC 3.1.3.5). Catalysed by 5'/3'-nucleotidase: surE.
- dCMP <=> dCDP. ATP + dCMP <=> ADP + dCDP (R01665, EC 2.7.4.25). Catalysed by CMP/dCMP kinase: cmk, H8S51_010185.
- Deoxycytidine => Deoxyuridine. Deoxycytidine + H2O <=> Deoxyuridine + Ammonia (R02485, EC 3.5.4.5). Catalysed by cytidine deaminase: H8S51_009750.
- dTMP => Thymidine. dTMP + H2O <=> Thymidine + Orthophosphate (R01569, EC 3.1.3.5). Catalysed by 5'/3'-nucleotidase: surE.
- Thymidine <=> Thymine. Thymidine + Orthophosphate <=> Thymine + 2-Deoxy-D-ribose 1-phosphate (R01570, EC 2.4.2.2). Catalysed by pyrimidine-nucleoside phosphorylase: H8S51_010015.
- dTTP => dTMP. dTTP + H2O <=> dTMP + Diphosphate (R11323, EC 3.6.1.-). Catalysed by nucleoside triphosphate pyrophosphatase: H8S51_006695.
- Adenosine <=> Adenine. Adenosine + Orthophosphate <=> Adenine + alpha-D-Ribose 1-phosphate (R01561, EC 2.4.2.1). Catalysed by purine-nucleoside phosphorylase: H8S51_008125; purine-nucleoside/S-methyl-5'-thioadenosine phosphorylase / adenosine deaminase: pgeF.
- Xanthine => Xanthosine 5'-phosphate. Xanthosine 5'-phosphate + Diphosphate <=> Xanthine + 5-Phospho-alpha-D-ribose 1-diphosphate (R02142, EC 2.4.2.22, 2.4.2.8). Catalysed by hypoxanthine phosphoribosyltransferase: hpt; xanthine phosphoribosyltransferase: H8S51_009955.
- Xanthosine 5'-phosphate => Xanthosine. Xanthosine 5'-phosphate + H2O <=> Xanthosine + Orthophosphate (R02719, EC 3.1.3.5). Catalysed by 5'/3'-nucleotidase: surE.
- Xanthosine <=> Xanthine. Xanthosine + Orthophosphate <=> Xanthine + alpha-D-Ribose 1-phosphate (R02297, EC 2.4.2.1). Catalysed by purine-nucleoside phosphorylase: H8S51_008125.
- ATP => dATP. ATP + Formate <=> dATP + CO2 + H2O (R11634, EC 1.1.98.6). Catalysed by ribonucleoside-triphosphate reductase (formate): nrdD (H8S51_007060).
- GTP => dGTP. GTP + Formate <=> dGTP + CO2 + H2O (R11633, EC 1.1.98.6). Catalysed by ribonucleoside-triphosphate reductase (formate): nrdD.
- UTP => UMP. UTP + H2O <=> UMP + Diphosphate (R00662, EC 3.6.1.-). Catalysed by nucleoside triphosphate pyrophosphatase: H8S51_006695.
- UTP => dUTP. UTP + Formate <=> dUTP + CO2 + H2O (R11635, EC 1.1.98.6). Catalysed by ribonucleoside-triphosphate reductase (formate): nrdD.
- CTP => CMP. CTP + H2O <=> CMP + Diphosphate (R00515, EC 3.6.1.-). Catalysed by nucleoside triphosphate pyrophosphatase: H8S51_006695.
- CTP => dCTP. CTP + Formate <=> dCTP + CO2 + H2O (R11636, EC 1.1.98.6). Catalysed by ribonucleoside-triphosphate reductase (formate): nrdD.
- XTP => Xanthosine 5'-phosphate. XTP + H2O <=> Xanthosine 5'-phosphate + Diphosphate (R02720, EC 3.6.1.66). Catalysed by XTP/dITP diphosphohydrolase: H8S51_004315.
- dITP => 2'-Deoxyinosine 5'-phosphate. dITP + H2O <=> 2'-Deoxyinosine 5'-phosphate + Diphosphate (R03531, EC 3.6.1.66). Catalysed by XTP/dITP diphosphohydrolase: H8S51_004315.
- 2'-Deoxyinosine 5'-phosphate => Deoxyinosine. 2'-Deoxyinosine 5'-phosphate + H2O <=> Deoxyinosine + Orthophosphate (R12958, EC 3.1.3.5). Catalysed by 5'/3'-nucleotidase: surE.
- Deoxyinosine <=> Hypoxanthine. Deoxyinosine + Orthophosphate <=> Hypoxanthine + 2-Deoxy-D-ribose 1-phosphate (R02748, EC 2.4.2.1). Catalysed by purine-nucleoside phosphorylase: H8S51_008125.
- dAMP <=> dADP. ATP + dAMP <=> ADP + dADP (R01547, EC 2.7.4.3). Catalysed by adenylate kinase: H8S51_002945.
- dAMP => Deoxyadenosine. dAMP + H2O <=> Deoxyadenosine + Orthophosphate (R02088, EC 3.1.3.5). Catalysed by 5'/3'-nucleotidase: surE.
- Deoxyadenosine <=> Adenine. Deoxyadenosine + Orthophosphate <=> Adenine + 2-Deoxy-D-ribose 1-phosphate (R02557, EC 2.4.2.1). Catalysed by purine-nucleoside phosphorylase: H8S51_008125.

This pathway is Nucleotide metabolism - Roseburia rectibacter.
KEGG pathway rrk01232
Class: Pathway map
